One subsystem of 523796.83 (emmamglass/PATHGENN), a genome-scale metabolic model of Staphylococcus aureus subsp. aureus ST398: 14 reactions and 25 genes.
The model file names no subsystems; reactions are grouped by the subsystem or pathway that their identifiers have in BiGG, VMH, KEGG or MetaCyc, so a group may be only a fragment of its pathway.
Identifiers like fsi:Flexsi_0903 are KEGG genes, often of other species, which seem to stand in for this genome's matching genes.

1. Glyoxalase Ii, EC 3.1.2.6
   (R)-S-Lactoylglutathione + H2O <=> GSH + D-Lactate + H+  (cytosol)
   Genes: fsi:Flexsi_0903 or phx:KGNDJEFE_00345 or sha:SH1371 or myg:ASO20_01050 or sau:SA1375 or pnp:IJ22_35160

2. (R)-S-Lactoylglutathione methylglyoxal-lyase (isomerizing), EC 4.4.1.5
   (R)-S-Lactoylglutathione <=> 2-Oxopropanal + GSH  (cytosol)
   Genes: mcht:MCHIJ_28720 or sam:MW1463 or cohn:KCTCHS21_57290

3. (R)-Lactate Hydro-Lyase, EC 4.2.1.130
   H2O + 2-Oxopropanal => H+ + D-Lactate  (cytosol)
   Genes: sud:ST398NM01_0626

4. D-Lactate Dehydrogenase, EC 1.1.1.28
   NAD + D-Lactate <=> NADH + Pyruvate + H+  (cytosol)
   Genes: sud:ST398NM01_2610 or sug:SAPIG2576

5. NTP:pyruvate O2-phosphotransferase, EC 2.7.1.40
   NTP + Pyruvate <=> NDP + Phosphoenolpyruvate + H+  (cytosol)
   Genes: sud:ST398NM01_1751

6. 'malic' enzyme, EC 1.1.1.38, 1.1.1.39
   L-Malate + NAD <=> NADH + CO2 + Pyruvate  (cytosol)
   Genes: sau:SA1524 or cac:CA_C1596

7. Pyruvate Formate Lyase, EC 2.3.1.54
   CoA + Pyruvate <=> Acetyl-CoA + Formate  (cytosol)
   Genes: sau:SA0218

8. Acetyl Adenylate:Coa Acetyltransferase, EC 6.2.1.1
   CoA + Acetyl adenylate <=> AMP + Acetyl-CoA + H+  (cytosol)
   Genes: lok:Loa_02491 or sar:SAR1811 or sae:NWMN_2506

9. Acetyl-CoA:propanoate CoA-transferase, EC 2.8.3.1
   Acetyl-CoA + Propionate <=> Acetate + Propionyl-CoA  (cytosol)
   Genes: sug:SAPIG0245

10. ATP:acetate adenylyltransferase, EC 6.2.1.1
   ATP + Acetate => Acetyl adenylate + PPi  (cytosol)
   Genes: lok:Loa_02491 or sar:SAR1811 or sae:NWMN_2506

11. Pyruvate:oxygen 2-oxidoreductase (phosphorylating), EC 1.2.3.3
   O2 + Phosphate + Pyruvate + H+ => Acetylphosphate + CO2 + H2O2  (cytosol)
   Genes: sud:ST398NM01_2589

12. Acylphosphatase, EC 3.6.1.7
   H2O + Acetylphosphate => Phosphate + Acetate + H+  (cytosol)
   Genes: sug:SAPIG1406

13. D-Lactaldehyde Dehydrogenase, EC 1.1.1.21, 1.1.1.78, 1.1.1.79
   D-Lactaldehyde + NAD <=> NADH + H+ + 2-Oxopropanal  (cytosol)
   Genes: bpf:BpOF4_16080

14. (S)-Malate:(acceptor) oxidoreductase, EC 1.1.5.4
   FAD + L-Malate <=> Oxaloacetate + FADH2  (cytosol)
   Genes: sar:SAR2454 or sau:SA2400

Genes: fsi:Flexsi_0903, phx:KGNDJEFE_00345, sha:SH1371, myg:ASO20_01050, sau:SA1375, pnp:IJ22_35160, sud:ST398NM01_1751, lok:Loa_02491, sar:SAR1811, sae:NWMN_2506, sug:SAPIG0245, sau:SA1524, cac:CA_C1596, mcht:MCHIJ_28720, sam:MW1463, cohn:KCTCHS21_57290, sar:SAR2454, sau:SA2400, sud:ST398NM01_0626, sau:SA0218, sug:SAPIG1406, sud:ST398NM01_2610, sug:SAPIG2576, sud:ST398NM01_2589, bpf:BpOF4_16080

Subsystem: Pyruvate metabolism